One subsystem of Path2Models BMID000000141871, a genome-scale metabolic model of Xenorhabdus bovienii (strain SS-2004): 1 reaction and 2 genes.
The model assigns no subsystems; reactions are grouped by the KEGG pathway of their KEGG reaction, so a group may be only a fragment of its pathway. Arrows are two-way because the pipeline did not curate directions.

- H2O + penicillin <-> penicilloic acid in the intracellular. Penicillin hydrolase (EC 3.5.2.6), encoded by XBJ1_2301 or XBJ1_3865.

Subsystem: Penicillin and cephalosporin biosynthesis